NparisiiERTm1 (maureencarey/paradigm): Transport, Inner Membrane
Organism: an organism or community that the file does not name
7 reactions and 1 gene.
The model file names no subsystems; reactions are grouped by the subsystem or pathway that their identifiers have in BiGG, VMH, KEGG or MetaCyc, so a group may be only a fragment of its pathway.

1. Phosphatidylserine transport via ABC system (n-C14:0, periplasm) (PS140abcpp)
   ATP [cytosol] + H2O [cytosol] + Phosphatidylserine (ditetradecanoyl, n-C14:0) [cytosol] -> ADP [cytosol] + H+ [cytosol] + Phosphate [cytosol] + Phosphatidylserine (ditetradecanoyl, n-C14:0) [periplasm]
   Genes: NEPG_00312-t26_1-p1

2. Phosphatidylserine transport via ABC system (n-C18:0, periplasm) (PS180abcpp)
   ATP [cytosol] + H2O [cytosol] + Phosphatidylserine (dioctadecanoyl, n-C18:0) [cytosol] -> ADP [cytosol] + H+ [cytosol] + Phosphate [cytosol] + Phosphatidylserine (dioctadecanoyl, n-C18:0) [periplasm]
   Genes: NEPG_00312-t26_1-p1

3. Phosphatidylserine transport via ABC system (n-C14:1, periplasm) (PS141abcpp)
   ATP [cytosol] + H2O [cytosol] + Phosphatidylserine (ditetradec-7-enoyl, n-C14:1) [cytosol] -> ADP [cytosol] + H+ [cytosol] + Phosphate [cytosol] + Phosphatidylserine (ditetradec-7-enoyl, n-C14:1) [periplasm]
   Genes: NEPG_00312-t26_1-p1

4. Phosphatidylserine transport via ABC system (n-C16:1, periplasm) (PS161abcpp)
   ATP [cytosol] + H2O [cytosol] + Phosphatidylserine (dihexadec-9-enoyl, n-C16:1) [cytosol] -> ADP [cytosol] + H+ [cytosol] + Phosphate [cytosol] + Phosphatidylserine (dihexadec-9-enoyl, n-C16:1) [periplasm]
   Genes: NEPG_00312-t26_1-p1

5. Phosphatidylserine transport via ABC system (n-C12:0, periplasm) (PS120abcpp)
   ATP [cytosol] + H2O [cytosol] + Phosphatidylserine (didodecanoyl, n-C12:0) [cytosol] -> ADP [cytosol] + H+ [cytosol] + Phosphate [cytosol] + Phosphatidylserine (didodecanoyl, n-C12:0) [periplasm]
   Genes: NEPG_00312-t26_1-p1

6. Phosphatidylserine transport via ABC system (n-C16:0, periplasm) (PS160abcpp)
   ATP [cytosol] + H2O [cytosol] + Phosphatidylserine (dihexadecanoyl, n-C16:0) [cytosol] -> ADP [cytosol] + H+ [cytosol] + Phosphate [cytosol] + Phosphatidylserine (dihexadecanoyl, n-C16:0) [periplasm]
   Genes: NEPG_00312-t26_1-p1

7. Phosphatidylserine transport via ABC system (n-C18:1, periplasm) (PS181abcpp)
   ATP [cytosol] + H2O [cytosol] + Phosphatidylserine (dioctadec-11-enoyl, n-C18:1) [cytosol] -> ADP [cytosol] + H+ [cytosol] + Phosphate [cytosol] + Phosphatidylserine (dioctadec-11-enoyl, n-C18:1) [periplasm]
   Genes: NEPG_00312-t26_1-p1